Vancomycin resistance - Labrenzia sp. CP4
KEGG pathway lap01502
Organism: Labrenzia sp. CP4 (Prokaryotes > Bacteria > Alphaproteobacteria > Labrenzia)
Projected from a reference pathway through KEGG orthologs, so not all of it need apply to this organism.
Only part of this genome's gene assignments is listed here.
Class: Human Diseases > Drug resistance: antimicrobial

Genes
mraY (ACP90_09275): phospho-N-acetylmuramoyl-pentapeptide-transferase [K01000; EC 2.7.8.13]
alr (ACP90_17285): alanine racemase [K01775; EC 5.1.1.1]
ACP90_09305: D-alanine--D-alanine ligase [K01921; EC 6.3.2.4]
ACP90_14525: D-alanine--D-alanine ligase [K01921; EC 6.3.2.4]
ACP90_09270: UDP-N-acetylmuramoylalanyl-D-glutamyl-2,6-diaminopimelate--D-alanyl-D-alanine ligase [K01929; EC 6.3.2.10]
ACP90_09290: UDP-diphospho-muramoylpentapeptide beta-N-acetylglucosaminyltransferase [K02563; EC 2.4.1.227]
